Nucleotide interconversion in Bacillus subtilis subsp subtilis str BAB 1
Subsystem of AGORA2 Bacillus subtilis subsp subtilis str BAB 1, a genome-scale metabolic model of Bacillus subtilis subsp subtilis str BAB 1, version 2.01. It holds 55 reactions and 35 genes.

1. 2,3-Cyclic UMP 3-nucleotidohydrolase, EC 3.1.4.16
   2,3-cyclic UMP(1-) + H2O -> 3-UMP(2-) + H+  (cytosol)
   Genes: I653_RS04065

2. 2,3-Cyclic CMP 3-nucleotidohydrolase, EC 3.1.4.16
   2,3-Cyclic CMP + H2O -> 3-cmp + H+  (cytosol)
   Genes: I653_RS04065

3. 2,3-Cyclic AMP 3-nucleotidohydrolase, EC 3.1.4.16
   2,3-Cyclic AMP + H2O -> 3-AMP(2-) + H+  (cytosol)
   Genes: I653_RS04065

4. 2,3-Cyclic GMP 3-nucleotidohydrolase, EC 3.1.4.16
   2,3-Cyclic GMP + H2O -> 3-GMP + H+  (cytosol)
   Genes: I653_RS04065

5. Adenylate Kinase, EC 2.7.4.3
   AMP + ATP <-> 2 ADP  (cytosol)
   Genes: I653_RS00800

6. adenylate kinase (Inorganic triphosphate), EC 2.7.4.3
   AMP + triphosphate(5-) <-> ADP + Diphosphate  (cytosol)
   Genes: I653_RS00800

7. Adenylate Cyclase, EC 4.6.1.1
   ATP -> 3,5-cyclic AMP(1-) + Diphosphate  (cytosol)
   Genes: I653_RS06040 or I653_RS06040

8. ADPribose Diphosphatase, EC 3.6.1.13
   ADPribose + H2O -> AMP + 2 H+ + alpha-D-Ribose 5-phosphate  (cytosol)
   Genes: I653_RS11215

9. 3, 5-Bisphosphate Nucleotidase, EC 3.1.3.7, 3.1.3.97
   H2O + adenosine 3,5-bismonophosphate(4-) -> AMP + phosphate  (cytosol)

10. ATPcytidine 5-Phosphotransferase, EC 2.7.1.213, 2.7.1.48
   ATP + Cytidine -> ADP + CMP + H+  (cytosol)
   Genes: I653_RS12800

11. cytidine kinase (GTP), EC 2.7.1.213, 2.7.1.48
   Cytidine + GTP -> CMP + GDP + H+  (cytosol)
   Genes: I653_RS12800

12. Cytidylate Kinase (CMP), EC 2.7.4.14, 2.7.4.25
   ATP + CMP <-> ADP + CDP  (cytosol)
   Genes: I653_RS10870

13. Nucleoside-Diphosphate Kinase (ATP:CDP), EC 2.7.4.6
   ATP + CDP <-> ADP + CTP  (cytosol)
   Genes: I653_RS10785

14. Ribonucleoside-Diphosphate Reductase (CDP), EC 1.17.4.1
   CDP + Reduced thioredoxin -> dCDP + H2O + Oxidized thioredoxin  (cytosol)
   Genes: I653_RS08975 and I653_RS08980 and I653_RS08985

15. Cytidylate Kinase (dCMP), EC 2.7.4.13, 2.7.4.14, 2.7.4.25
   ATP + dCMP <-> ADP + dCDP  (cytosol)
   Genes: I653_RS10870

16. Nucleoside-Diphosphate Kinase (ATP:dCDP), EC 2.7.4.6
   ATP + dCDP <-> ADP + dCTP  (cytosol)
   Genes: I653_RS10785

17. Deoxyuridine Kinase (ATP:Deoxyuridine), EC 2.7.1.145, 2.7.1.21
   ATP + Deoxyuridine -> ADP + dUMP + H+  (cytosol)
   Genes: I653_RS17915

18. Thymidylate Synthase, EC 2.1.1.45
   dUMP + 5,10-Methylenetetrahydrofolate -> 7,8-Dihydrofolate + dTMP  (cytosol)
   Genes: I653_RS09180 or I653_RS10335

19. DTMP Kinase, EC 2.7.4.12, 2.7.4.13, 2.7.4.9
   ATP + dTMP -> ADP + dTDP  (cytosol)
   Genes: I653_RS00195

20. Nucleoside-Diphosphate Kinase (ATP:dTDP), EC 2.7.4.6
   ATP + dTDP <-> ADP + dTTP  (cytosol)
   Genes: I653_RS10785

21. Deoxyuridine Phosphorylase, EC 2.4.2.1, 2.4.2.2, 2.4.2.3, 2.4.2.4
   Deoxyuridine + phosphate <-> 2-Deoxy-D-ribose 1-phosphate + uracil  (cytosol)
   Genes: (I653_RS10160 or I653_RS01055 or I653_RS11150) or I653_RS19125

22. Guanylate Kinase (GMP:ATP), EC 2.7.4.8
   ATP + GMP <-> ADP + GDP  (cytosol)
   Genes: I653_RS08125

23. GMP Reductase, EC 1.7.1.7
   GMP + 2 H+ + NADPH -> IMP + NADP+ + Ammonium  (cytosol)
   Genes: I653_RS15345

24. Adenylosuccinate Synthase, EC 6.3.4.4
   L-aspartate + GTP + IMP -> N6-(1,2-Dicarboxyethyl)-AMP + GDP + 2 H+ + phosphate  (cytosol)
   Genes: I653_RS19640

25. IMP Dehydrogenase, EC 1.1.1.205
   H2O + IMP + NAD+ -> H+ + NADH + Xanthosine 5-phosphate  (cytosol)
   Genes: I653_RS00070

26. 5-Nucleotidase (XMP), EC 3.1.3.5
   H2O + Xanthosine 5-phosphate -> phosphate + xanthosine  (cytosol)
   Genes: I653_RS04840 or I653_RS04065

27. Purine-Nucleoside Phosphorylase (Xanthosine), EC 2.4.2.-, 2.4.2.1
   phosphate + xanthosine <-> alpha-D-Ribose 1-phosphate + Xanthine  (cytosol)
   Genes: I653_RS11150 or I653_RS10160 or I653_RS01055

28. Purine-Nucleoside Phosphorylase (Adenosine), EC 2.4.2.1
   Adenosine + phosphate <-> Adenine + alpha-D-Ribose 1-phosphate  (cytosol)
   Genes: I653_RS11150 or I653_RS01055 or I653_RS10160

29. adenine deaminase, EC 3.5.4.2
   Adenine + H2O + H+ -> Hypoxanthine + Ammonium  (cytosol)
   Genes: I653_RS07535 or I653_RS03445

30. hypoxanthine dehydrogenase, EC 1.17.1.4
   H2O + Hypoxanthine + NAD+ -> H+ + NADH + Xanthine  (cytosol)
   Genes: I653_RS15525 or I653_RS15530 or I653_RS15520

31. Nucleoside-Diphosphate Kinase (ATP:GDP), EC 2.7.4.6
   ATP + GDP <-> ADP + GTP  (cytosol)
   Genes: I653_RS10785

32. Nucleoside-Diphosphate Kinase (ATP:UDP), EC 2.7.4.6
   ATP + UDP <-> ADP + UTP  (cytosol)
   Genes: I653_RS10785

33. CTP Synthase (NH3), EC 6.3.4.2
   ATP + Ammonium + UTP -> ADP + CTP + 2 H+ + phosphate  (cytosol)
   Genes: I653_RS17965

34. UTPcytidine 5-phosphotransferase, EC 2.7.1.48
   Cytidine + UTP -> CMP + H+ + UDP  (cytosol)
   Genes: I653_RS12800

35. 5-Nucleotidase (AMP), EC 3.1.3.5
   AMP + H2O -> Adenosine + phosphate  (cytosol)
   Genes: I653_RS04840 or I653_RS04065

36. 5-Nucleotidase (GMP), EC 3.1.3.5
   GMP + H2O -> Guanosine + phosphate  (cytosol)
   Genes: I653_RS04065 or I653_RS04840

37. Ribonucleoside-Diphosphate Reductase (ADP), EC 1.17.4.1
   ADP + Reduced thioredoxin -> dADP + H2O + Oxidized thioredoxin  (cytosol)
   Genes: I653_RS08985 and I653_RS08980 and I653_RS08975

38. guanylate kinase (GMPdATP), EC 2.7.4.8
   dATP + GMP <-> dADP + GDP  (cytosol)
   Genes: I653_RS08125

39. Nucleoside-Diphosphate Kinase (ATP:dADP), EC 2.7.4.6
   ATP + dADP <-> ADP + dATP  (cytosol)
   Genes: I653_RS10785

40. ATP:AMP Phosphotransferase Ec:2.7.4.11
   ATP + dAMP(2-) <-> ADP + dADP  (cytosol)
   Genes: I653_RS00800

41. Ribonucleoside-Diphosphate Reductase (GDP), EC 1.17.4.1
   GDP + Reduced thioredoxin -> dGDP + H2O + Oxidized thioredoxin  (cytosol)
   Genes: I653_RS08975 and I653_RS08985 and I653_RS08980

42. Deoxyguanylate Kinase (dGMP:ATP), EC 2.7.4.12, 2.7.4.13, 2.7.4.8
   ATP + dGMP <-> ADP + dGDP  (cytosol)
   Genes: I653_RS08125

43. Nucleoside-Diphosphate Kinase (ATP:dGDP), EC 2.7.4.6
   ATP + dGDP <-> ADP + dGTP  (cytosol)
   Genes: I653_RS10785

44. Ribonucleoside-Diphosphate Reductase (UDP), EC 1.17.4.1
   Reduced thioredoxin + UDP -> dUDP + H2O + Oxidized thioredoxin  (cytosol)
   Genes: I653_RS08985 and I653_RS08980 and I653_RS08975

45. Nucleoside-Diphosphate Kinase (ATP:dUDP), EC 2.7.4.6
   ATP + dUDP <-> ADP + dUTP  (cytosol)
   Genes: I653_RS10785

46. Sulfate Adenylyltransferase, EC 2.7.7.4
   ATP + H+ + sulfate -> 5-adenylyl sulfate(2-) + Diphosphate  (cytosol)
   Genes: I653_RS05700 or I653_RS08080

47. Adenylyl-Sulfate Kinase, EC 2.7.1.25
   5-adenylyl sulfate(2-) + ATP -> ADP + H+ + Phosphoadenosine phosphosulfate  (cytosol)
   Genes: I653_RS08085 or I653_RS05695

48. Thymidine Kinase (ATP:Thymidine), EC 2.7.1.145, 2.7.1.21
   ATP + Thymidine -> ADP + dTMP + H+  (cytosol)
   Genes: I653_RS17915

49. uridylate kinase (UMP), EC 2.7.4.22
   ATP + UMP -> ADP + UDP  (cytosol)

50. ITPcytidine 5-phosphotransferase, EC 2.7.4.14
   Cytidine + ITP(3-) -> CMP + H+ + IDP(3-)  (cytosol)
   Genes: I653_RS10870

51. Nucleoside-Diphosphate Kinase (ATP:IDP), EC 2.7.4.6
   ATP + IDP(3-) <-> ADP + ITP(3-)  (cytosol)
   Genes: I653_RS10785

52. Deoxyadenosine Kinase, EC 2.7.1.145, 2.7.1.74, 2.7.1.76
   ATP + 2-deoxyadenosine -> ADP + dAMP(2-) + H+  (cytosol)
   Genes: (I653_RS00105 or I653_RS00100) and (I653_RS00100 or I653_RS00105)

53. 5-Nucleotidase (dAMP), EC 3.1.3.5, 3.1.3.89
   dAMP(2-) + H2O -> 2-deoxyadenosine + phosphate  (cytosol)
   Genes: I653_RS04065 or I653_RS04840

54. 5-Nucleotidase (dGMP), EC 3.1.3.5, 3.1.3.89
   dGMP + H2O -> Deoxyguanosine + phosphate  (cytosol)
   Genes: I653_RS04840 or I653_RS04065

55. ATP:Deoxyguanosine 5-Phosphotransferase, EC 2.7.1.113
   ATP + Deoxyguanosine -> ADP + dGMP + H+  (cytosol)
   Genes: (I653_RS00105 or I653_RS00100) and (I653_RS00100 or I653_RS00105)

Genes: I653_RS04065, I653_RS07535, I653_RS03445, I653_RS00800, I653_RS06040, I653_RS11215, I653_RS08085, I653_RS05695, I653_RS19640, I653_RS17965, I653_RS12800, I653_RS10870, I653_RS00105, I653_RS00100, I653_RS08125, I653_RS00195, I653_RS17915, I653_RS10160, I653_RS01055, I653_RS11150, I653_RS19125, I653_RS15345, I653_RS15525, I653_RS15530, I653_RS15520, I653_RS00070, I653_RS10785, I653_RS04840, I653_RS08985, I653_RS08980, I653_RS08975, I653_RS05700, I653_RS08080, I653_RS09180, I653_RS10335